nucleoside and nucleotide degradation (archaea) in Nostoc punctiforme
Subsystem of Nostoc-punctiforme (paromita98/RECONSTRUCTION-OF-GENOME-SCALE-METABOLIC-MODEL), a genome-scale metabolic model of Nostoc punctiforme. It holds 13 reactions and 2 genes.

1. 3-phospho-D-glycerate carboxy-lyase (dimerizing; D-ribulose-1,5-bisphosphate-forming) (rxn00018_c0), EC 4.1.1.39
   H2O + CO2 + D-Ribulose 1,5-bisphosphate => 2 H+ + 2 3-Phosphoglycerate  (cytosol)
   Genes: NC_010628_1_5263621_5265027

2. Adenosine:phosphate alpha-D-ribosyltransferase (rxn01138_c0), EC 2.4.2.1
   Phosphate + Adenosine <=> Adenine + Ribose 1-phosphate  (cytosol)
   Genes: NC_010628_1_89996_89238

3. Deoxyadenosine:orthophosphate ribosyltransferase (rxn01859_c0), EC 2.4.2.1
   Phosphate + Deoxyadenosine <=> Adenine + deoxyribose-1-phosphate  (cytosol)
   Genes: NC_010628_1_89996_89238

4. Deoxyguanosine:orthophosphate ribosyltransferase (rxn01446_c0), EC 2.4.2.1
   Phosphate + Deoxyguanosine <=> Guanine + deoxyribose-1-phosphate  (cytosol)
   Genes: NC_010628_1_89996_89238

5. guanosine:phosphate alpha-D-ribosyltransferase (rxn01548_c0), EC 2.4.2.1
   Phosphate + Guanosine <=> Ribose 1-phosphate + Guanine  (cytosol)
   Genes: NC_010628_1_89996_89238

6. inosine:phosphate alpha-D-ribosyltransferase (rxn01358_c0), EC 2.4.2.1
   Phosphate + Inosine <=> Ribose 1-phosphate + HYXN  (cytosol)
   Genes: NC_010628_1_89996_89238

7. Deoxyinosine:orthophosphate ribosyltransferase (rxn01985_c0), EC 2.4.2.1
   Phosphate + Deoxyinosine <=> HYXN + deoxyribose-1-phosphate  (cytosol)
   Genes: NC_010628_1_89996_89238

8. deoxyuridine:orthophosphate 2-deoxy-D-ribosyltransferase (rxn01799_c0), EC 2.4.2.1
   Phosphate + Deoxyuridine <=> Uracil + deoxyribose-1-phosphate  (cytosol)
   Genes: NC_010628_1_89996_89238

9. purine-nucleoside:phosphate ribosyltransferase (rxn01684_c0), EC 2.4.2.1
   Phosphate + Nebularine <=> Ribose 1-phosphate + Purine  (cytosol)
   Genes: NC_010628_1_89996_89238

10. N-Ribosylnicotinamide:orthophosphate ribosyltransferase (rxn01646_c0), EC 2.4.2.1
   Phosphate + N-Ribosylnicotinamide => H+ + Ribose 1-phosphate + Nicotinamide  (cytosol)
   Genes: NC_010628_1_89996_89238

11. Nicotinate D-ribonucleoside:orthophosphate ribosyltransferase (rxn01647_c0), EC 2.4.2.1
   Phosphate + Nicotinate D-ribonucleoside => H+ + Ribose 1-phosphate + Niacin  (cytosol)
   Genes: NC_010628_1_89996_89238

12. Xanthosine:orthophosphate ribosyltransferase (rxn01649_c0), EC 2.4.2.1
   Phosphate + Xanthosine => Ribose 1-phosphate + XAN  (cytosol)
   Genes: NC_010628_1_89996_89238

13. D-Ribulose 1,5-bisphosphate oxygenase (rxn02251_c0), EC 4.1.1.39
   O2 + D-Ribulose 1,5-bisphosphate => 2 H+ + 3-Phosphoglycerate + 2-Phosphoglycolate  (cytosol)
   Genes: NC_010628_1_5263621_5265027

Genes: NC_010628_1_5263621_5265027, NC_010628_1_89996_89238